Opt83332_1_SEED_model, Mycobacterium Tuberculosis H37Rv (wbryant/incognito), a genome-scale metabolic model of Mycobacterium tuberculosis H37Rv: subsystems with one or two reactions
The model file names no subsystems; reactions are grouped by the subsystem or pathway that their identifiers have in BiGG, VMH, KEGG or MetaCyc, so a group may be only a fragment of its pathway.

1. UDP-N-acetyl-D-mannosamine:N-acetyl-beta-D-, EC 2.4.1.187
   Undecaprenyl diphospho N-acetyl-glucosamine + UDP-N-acetyl-D-mannosamine <-> N-Acetyl-beta-D-mannosaminyl-1,4-N-acetyl-D- glucosaminyldiphosphoundecaprenol + UDP  (cytosol)
   Genes: 0000000.0.peg.0
Subsystem: poly(ribitol phosphate) wall teichoic acid biosynthesis I (B. subtilis)

1. 6-Amino-2-oxohexanoate cyclation
   2-Oxo-6-aminocaproate -> delta1-Piperideine-2-carboxylate + H+ + H2O  (cytosol)
   Genes: 0000000.0.peg.0
2. Butanoyl-CoA:(acceptor) 2,3-oxidoreductase, EC 1.3.99.2
   H+ + Crotonyl-CoA + NADH -> NAD + Butyryl-CoA  (cytosol)
   Genes: fadE32 [Rv3563] and fadE33 [Rv3564]
Subsystem: Lysine degradation

1. L-2-amino-3-oxobutanoate decarboxylation (spontaneous)
   L-2-Amino-acetoacetate + H+ -> Aminoacetone + CO2  (cytosol)
   Genes: 0000000.0.peg.0
Subsystem: aminopropanol phosphate biosynthesis II

1. stearoyl-glycerol-3-phosphate O-acyltransferase, EC 2.3.1.15
   Glycerol-3-phosphate + strcoa -> 1-octadecanoyl-sn-glycerol 3-phosphate + CoA  (cytosol)
   Genes: plsB2 [Rv2482c]
Subsystem: superpathway of phospholipid biosynthesis I (bacteria)

1. L-Alanine racemase, EC 5.1.1.1
   L-Alanine <-> D-Alanine  (cytosol)
   Genes: alr [Rv3423c]
2. D-AlanineD-Alanine ligase (ADP-forming), EC 6.3.2.4
   ATP + 2 D-Alanine -> H+ + Phosphate + Ala-Ala + ADP  (cytosol)
   Genes: ddlA [Rv2981c]
Subsystem: D-Alanine metabolism

1. dihydoorotic acid dehydrogenase (quinone8), EC 1.3.3.1
   Ubiquinone-8 + S-Dihydroorotate -> Ubiquinol-8 + Orotate  (cytosol)
   Genes: pyrD [Rv2139]
Subsystem: superpathway of histidine, purine, and pyrimidine biosynthesis

1. fatty-acid--CoA ligase (tetradecanoate), EC 6.2.1.3
   H+ + ATP + Myristic acid + CoA -> Myristoyl-CoA + AMP + PPi  (cytosol)
   Genes: (fadD12 [Rv1427c] and fadD32 [Rv3801c] and fadD30 [Rv0404]) or (fadD31 [Rv1925] and fadD32 [Rv3801c] and fadD30 [Rv0404]) or (fadD15 [Rv2187] and fadD32 [Rv3801c] and fadD30 [Rv0404]) or (fadD35 [Rv2505c] and fadD32 [Rv3801c] and fadD30 [Rv0404]) or (fadD9 [Rv2590] and fadD32 [Rv3801c] and fadD30 [Rv0404]) or (fadD26 [Rv2930] and fadD32 [Rv3801c] and fadD30 [Rv0404]) or (fadD28 [Rv2941] and fadD32 [Rv3801c] and fadD30 [Rv0404]) or (fadD29 [Rv2950c] and fadD32 [Rv3801c] and fadD30 [Rv0404]) or (fadD13 [Rv3089] and fadD32 [Rv3801c] and fadD30 [Rv0404]) or (fadD19 [Rv3515c] and fadD32 [Rv3801c] and fadD30 [Rv0404]) or (fadD32 [Rv3801c] and fadD23 [Rv3826] and fadD30 [Rv0404])
2. fatty-acid--CoA ligase (octadecanoate), EC 6.2.1.3
   ocdca + H+ + ATP + CoA -> AMP + PPi + strcoa  (cytosol)
   Genes: (fadD12 [Rv1427c] and fadD32 [Rv3801c] and fadD30 [Rv0404]) or (fadD31 [Rv1925] and fadD32 [Rv3801c] and fadD30 [Rv0404]) or (fadD15 [Rv2187] and fadD32 [Rv3801c] and fadD30 [Rv0404]) or (fadD35 [Rv2505c] and fadD32 [Rv3801c] and fadD30 [Rv0404]) or (fadD9 [Rv2590] and fadD32 [Rv3801c] and fadD30 [Rv0404]) or (fadD26 [Rv2930] and fadD32 [Rv3801c] and fadD30 [Rv0404]) or (fadD28 [Rv2941] and fadD32 [Rv3801c] and fadD30 [Rv0404]) or (fadD29 [Rv2950c] and fadD32 [Rv3801c] and fadD30 [Rv0404]) or (fadD13 [Rv3089] and fadD32 [Rv3801c] and fadD30 [Rv0404]) or (fadD19 [Rv3515c] and fadD32 [Rv3801c] and fadD30 [Rv0404]) or (fadD32 [Rv3801c] and fadD23 [Rv3826] and fadD30 [Rv0404])
Subsystem: long-chain fatty acid activation

1. L-Aspartate-4-semialdehyde hydro-lyase (adding pyruvate and, EC 4.2.1.52
   L-Aspartate4-semialdehyde + Pyruvate -> Dihydrodipicolinate + H+ + 2 H2O  (cytosol)
   Genes: dapA [Rv2753c]
Subsystem: L-lysine biosynthesis I

1. Pyrophosphate phosphohydrolase, EC 3.6.1.1
   H2O + PPi -> 2 H+ + 2 Phosphate  (cytosol)
   Genes: ppa [Rv3628]
Subsystem: (aminomethyl)phosphonate degradation

1. glycinamide ribonucleotide transformylase, EC 2.1.2.-
   ATP + GAR + Formate -> H+ + Phosphate + ADP + N-Formyl-GAR  (cytosol)
   Genes: purT [Rv0389]
Subsystem: superpathway of purine nucleotides de novo biosynthesis II

1. glutathione hydralase (periplasmic), EC 3.4.11.4
   GSH + H2O <-> L-Glutamate + Cys-Gly  (cytosol)
   Genes: ggtB [Rv2394] or ggtA [Rv0773c]
2. membrane alanyl aminopeptidase, EC 3.4.13.3
   H2O + Cys-Gly <-> L-Cysteine + Glycine  (cytosol)
   Genes: pepB [Rv2213] or pepQ [Rv2535c] or mapB [Rv2861c] or mapA [Rv0734]
Subsystem: Glutathione metabolism

1. 2-Methylpropanoyl-CoA:(acceptor) 2,3-oxidoreductase, EC 1.3.99.12
   FAD + Isobutyryl-CoA <-> Methacrylyl-CoA + FADH2  (cytosol)
   Genes: fadE23 [Rv3140]
Subsystem: L-valine degradation I

1. Sedoheptulose 1,7-bisphosphate D-glyceraldehyde-3-phosphate-lyase, EC 4.1.2.13
   Sedoheptulose 1,7-bisphosphate <-> D-Erythrose4-phosphate + Glycerone-phosphate  (cytosol)
   Genes: fba [Rv0363c]
2. D-Fructose 6-phosphate:D-glyceraldehyde-3-phosphate glycolaldehyde, EC 2.2.1.1
   Glyceraldehyde3-phosphate + D-fructose-6-phosphate <-> D-Erythrose4-phosphate + D-Xylulose5-phosphate  (cytosol)
   Genes: tkt [Rv1449c]
Subsystem: Carbon fixation in photosynthetic organisms

1. GGTT, EC 2.5.1.81
   Isopentenyldiphosphate + Geranylgeranyl diphosphate -> pendp + PPi  (cytosol)
   Genes: idsA1 [Rv3398c] and grcC1 [Rv0562]
Subsystem: ophiobolin F biosynthesis

1. rxn00449, EC 1.1.3.8
   H+ + L-Ascorbate <-> L-xylo-Hexulonolactone  (cytosol)
   Genes: Rv1769
2. L-gulono-1,4-lactone:oxygen 3-oxidoreductase, EC 1.1.3.8
   L-Gulonolactone + O2 -> L-xylo-Hexulonolactone + H2O2  (cytosol)
   Genes: Rv1769
Subsystem: Ascorbate and aldarate metabolism

1. Acetoacetate:CoA ligase (AMP-forming), EC 6.2.1.16
   H+ + ATP + Acetoacetate + CoA -> AMP + PPi + Acetoacetyl-CoA  (cytosol)
   Genes: fadD35 [Rv2505c]
Subsystem: Butanoate metabolism

1. Farnesyl diphosphate:Isopentenyl diphosphate farnesyl transferase, EC 2.5.1.-
   Isopentenyldiphosphate + Farnesyldiphosphate -> PPi + trans,trans,cis-Geranylgeranyl diphosphate  (cytosol)
   Genes: Rv1086
Subsystem: rubber biosynthesis

1. UDP-N-acetylglucosamine undecaprenylphosphate N-acetylglucosamine-phosphate transferase, EC 2.7.8.33
   UDP-N-acetylglucosamine + Undecaprenylphosphate <-> UMP + Undecaprenyl diphospho N-acetyl-glucosamine  (cytosol)
   Genes: rfe [Rv1302]
Subsystem: enterobacterial common antigen biosynthesis

1. D-Glyceraldehyde:NAD+ oxidoreductase, EC 1.2.1.3
   H2O + NAD + D-Glyceraldehyde <-> 2 H+ + NADH + Glycerate  (cytosol)
   Genes: Rv0147 or Rv0458 or aldA [Rv0768]
2. ATP:glycerol 3-phosphotransferase, EC 2.7.1.30
   ATP + Glycerol <-> Glycerol-3-phosphate + ADP  (cytosol)
   Genes: glpK [Rv3696c]
Subsystem: Glycerolipid metabolism

1. (S)-3-Hydroxy-3-methylglutaryl-CoA acetoacetate-lyase, EC 4.1.3.4
   HMG-CoA <-> Acetoacetate + Acetyl-CoA  (cytosol)
   Genes: citE [Rv2498c]
2. Succinyl-CoA:3-oxo-acid CoA-transferase, EC 2.8.3.5
   Succinyl-CoA + Acetoacetate <-> Succinate + Acetoacetyl-CoA  (cytosol)
   Genes: scoB [Rv2503c] and scoA [Rv2504c]
Subsystem: Synthesis and degradation of ketone bodies

1. UDPglucose:D-glucose-6-phosphate 1-alpha-D-glucosyltransferase, EC 2.4.1.15
   UDP-glucose + D-glucose-6-phosphate <-> Trehalose 6-phosphate + UDP  (cytosol)
   Genes: otsA [Rv3490]
Subsystem: trehalose biosynthesis I

1. molybdate transport via ABC system, EC 3.6.3.29, 3.A.1.8.-
   Molybdate [extracellular space] + ATP [cytosol] + H2O [cytosol] -> Molybdate [cytosol] + H+ [cytosol] + Phosphate [cytosol] + ADP [cytosol]
   Genes: modA [Rv1857] and modB [Rv1858] and modC [Rv1859]
Subsystem: molybdenum cofactor biosynthesis

1. 2-Oxo-2,5-dihydrofuran-5-acetate delta3-delat2-isomerase, EC 5.3.3.4
   Muconolactone <-> 3-oxoadipate-enol-lactone  (cytosol)
   Genes: Rv0316
Subsystem: catechol degradation to beta-ketoadipate

1. myo-Inositol 1-phosphate phosphahydrolase, EC 3.1.3.25
   Inositol 1-phosphate + H2O -> L-Inositol + H+ + Phosphate  (cytosol)
   Genes: suhB [Rv2701c]
2. myo-Inositol 4-phosphate phosphahydrolase, EC 3.1.3.25
   H2O + Inositol 4-phosphate -> L-Inositol + H+ + Phosphate  (cytosol)
   Genes: suhB [Rv2701c]
Subsystem: Inositol phosphate metabolism

1. arsenite transporter via uniport
   Arsenite [cytosol] <-> Arsenite [extracellular space]
   Genes: arsB2 [Rv3578]
Subsystem: arsenic detoxification (mammals)

1. Malate dehydrogenase (ubiquinone 8 as acceptor), EC 1.1.99.16
   L-Malate + Ubiquinone-8 <-> Ubiquinol-8 + Oxaloacetate  (cytosol)
   Genes: mqo [Rv2852c]
Subsystem: TCA cycle VII (acetate-producers)

1. ATP:Sedoheptulose 7-phosphate 1-phosphotransferase, EC 2.7.1.11
   Sedoheptulose7-phosphate + ATP <-> ADP + Sedoheptulose 1,7-bisphosphate  (cytosol)
   Genes: pfkA [Rv3010c]
Subsystem: sedoheptulose bisphosphate bypass

1. adenosine 3',5'-bisphosphate,sulfite:oxidized-thioredoxin oxidoreductase, EC 1.8.4.8
   3-phosphoadenylylsulfate + trdrd -> trdox + Adenosine 3-5-bisphosphate + Sulfite  (cytosol)
   Genes: cysH [Rv2392]
Subsystem: Sulfur metabolism

1. ATP:D-xylulose 5-phosphotransferase, EC 2.7.1.17
   ATP + D-Lyxulose <-> D-Xylulose5-phosphate + ADP  (cytosol)
   Genes: xylB [Rv0729]
2. UTP:alpha-D-glucose-1-phosphate uridylyltransferase, EC 2.7.7.9
   Glucose-1-phosphate + UTP <-> UDP-glucose + PPi  (cytosol)
   Genes: galU [Rv0993]
Subsystem: Pentose and glucuronate interconversions

1. 2-Aminoadipate 6-semialdehyde, EC 1.4.1.18
   2-Aminoadipate 6-semialdehyde -> delta1-Piperideine-6-L-carboxylate + H+ + H2O  (cytosol)
   Genes: 0000000.0.peg.0
Subsystem: Tropane, piperidine and pyridine alkaloid biosynthesis

1. acyl-CoA dehydrogenase (hexanoyl-CoA), EC 1.3.99.3
   H+ + NADH + (2E)-Hexenoyl-CoA -> NAD + Hexanoyl-CoA  (cytosol)
   Genes: fadE32 [Rv3563] and fadE33 [Rv3564]
Subsystem: pyruvate fermentation to hexanol (engineered)

1. Succinate:(acceptor) oxidoreductase, EC 1.3.99.1
   Succinate + FAD <-> FADH2 + Fumarate  (cytosol)
   Genes: (frdA [Rv1552] and frdB [Rv1553] and frdC [Rv1554] and frdD [Rv1555]) or (Rv0247c and Rv0248c) or (sdhC [Rv3316] and sdhD [Rv3317] and sdhA [Rv3318] and sdhB [Rv3319])
Subsystem: Carbon fixation pathways in prokaryotes

1. succinate dehydrogenase (irreversible), EC 1.3.99.1
   Succinate + Ubiquinone-8 <-> Ubiquinol-8 + Fumarate  (cytosol)
   Genes: (frdA [Rv1552] and frdB [Rv1553] and frdC [Rv1554] and frdD [Rv1555]) or (frdA [Rv1552] and frdB [Rv1553] and frdC [Rv1554] and frdD [Rv1555] and sdhC [Rv3316] and sdhD [Rv3317] and sdhA [Rv3318] and sdhB [Rv3319]) or (Rv0247c and Rv0248c) or (sdhC [Rv3316] and sdhD [Rv3317] and sdhA [Rv3318] and sdhB [Rv3319])
2. NADH dehydrogenase (ubiquinone-8 ), EC 1.6.5.3
   H+ + Ubiquinone-8 + NADH -> Ubiquinol-8 + NAD  (cytosol)
   Genes: Rv1812c or ndh [Rv1854c] or ndhA [Rv0392c]
Subsystem: aerobic respiration I (cytochrome c)

1. sedoheptulose 7-phosphate isomerase, EC 5.-.-.-
   Sedoheptulose7-phosphate <-> D-Glycero-D-manno-heptose7-phosphate  (cytosol)
   Genes: gmhA [Rv0113] and gmhB [Rv0114]
Subsystem: Lipopolysaccharide biosynthesis

1. (5-Glutamyl)-peptide:amino-acid 5-glutamyltransferase, EC 2.3.2.2
   L-3-Cyanoalanine + L-Glutamate <-> H2O + gamma-Glutamyl-beta-cyanoalanine  (cytosol)
   Genes: ggtB [Rv2394] or ggtA [Rv0773c]
Subsystem: Cyanoamino acid metabolism

1. D-Glucose-6-phosphate:NADP+ 1-oxoreductase, EC 1.1.1.49
   NADP + D-glucose-6-phosphate <-> H+ + 6-phospho-D-glucono-1-5-lactone + NADPH  (cytosol)
   Genes: zwf1 [Rv1121] or zwf2 [Rv1447c]
Subsystem: pentose phosphate pathway (oxidative branch) I

1. Acetyl-CoA:orthophosphate acetyltransferase, EC 2.3.1.8
   H+ + Phosphate + Acetyl-CoA <-> Acetylphosphate + CoA  (cytosol)
   Genes: pta [Rv0408]
2. ATP:acetate phosphotransferase, EC 2.7.2.1
   H+ + ATP + Acetate <-> Acetylphosphate + ADP  (cytosol)
   Genes: ackA [Rv0409]
Subsystem: Taurine and hypotaurine metabolism

1. ATP synthase (four protons for one ATP), EC 3.6.3.14
   4 H+ [extracellular space] + Phosphate [cytosol] + ADP [cytosol] <-> ATP [cytosol] + 3 H+ [cytosol] + H2O [cytosol]
   Genes: atpB [Rv1304] and atpE [Rv1305] and atpF [Rv1306] and atpH [Rv1307] and atpA [Rv1308] and atpG [Rv1309] and atpD [Rv1310] and atpC [Rv1311]
Subsystem: ATP biosynthesis